AGORA2 Erysipelatoclostridium nov ERR2221185: Cholesterol metabolism
Organism: Erysipelatoclostridium nov ERR2221185
4 reactions and 4 genes.

- Dimethylallyl diphosphate + Isopentenyl diphosphate -> Geranyl diphosphate + Diphosphate in the cytosol. Dimethylallyltranstransferase (EC 2.5.1.1), encoded by unknown genes and ERR2221185.contigs.RAST.CDS.1941 and unknown gene.
- Geranyl diphosphate + Isopentenyl diphosphate -> Farnesyl diphosphate + Diphosphate in the cytosol. Geranyltranstransferase (EC 2.5.1.10), encoded by ERR2221185.contigs.RAST.CDS.1941 and unknown genes.
- Farnesyl diphosphate + Isopentenyl diphosphate -> 2-trans,6-trans,10-trans-geranylgeranyl diphosphate(3-) + Diphosphate in the cytosol. Farnesyltranstransferase (EC 2.5.1.29), encoded by ERR2221185.contigs.RAST.CDS.2421 or ERR2221185.contigs.RAST.CDS.1013.
- Farnesyl diphosphate + Isopentenyl diphosphate -> Diphosphate + trans,trans,cis-Geranylgeranyl diphosphate in the cytosol. Farnesyltranstransferase (Trans, Trans, Cis-Geranylgeranyl Diphosphate-Generating) (EC 2.5.1.-), encoded by ERR2221185.contigs.RAST.CDS.1982.